One subsystem of 1747.94 (emmamglass/PATHGENN), a genome-scale metabolic model of Cutibacterium acnes: 10 reactions and 18 genes.
The model file names no subsystems; reactions are grouped by the subsystem or pathway that their identifiers have in BiGG, VMH, KEGG or MetaCyc, so a group may be only a fragment of its pathway.
The model names genes by KEGG entries, such as cacn:RN83_10570. These are probably homologs, not this organism's own genes.

1. 2-phenylacetamide amidohydrolase, EC 3.5.1.4
   2-Phenylacetamide + H2O + H+ ⇌ PACT + NH3  (cytosol)
   Genes: cacn:RN83_10570 or bsed:DN745_04490 or lagg:B0E33_10030 or vei:Veis_0353

2. Phenylacetate-Coa Ligase, EC 6.2.1.30
   ATP + CoA + PACT → PPi + AMP + 2 H+ + Phenylacetyl-CoA  (cytosol)
   Genes: dwd:DSCW_47150 or dalk:DSCA_28400

3. Phenylacetyl-Coa:Oxygen Oxidoreductase (1,2-Epoxidizing), EC 1.14.13.149
   Phenylacetyl-CoA + NADPH + O2 + H+ → 2-(1,2-Epoxy-1,2-dihydrophenyl)acetyl-CoA + H2O + NADP  (cytosol)
   Genes: far:ABE41_003835

4. Aminephen-Rxn.P, EC 1.4.3.21, 1.4.3.4, 1.4.3.6
   Phenethylamine + H2O + O2 → alpha-Tolualdehyde + NH3 + H2O2  (cytosol)
   Genes: pad:TIIST44_05945

5. Caffeoyl-CoA O-methyltransferase, EC 2.1.1.104
   Caffeoyl-CoA + S-Adenosyl-L-methionine ⇌ Feruloyl-CoA + S-Adenosyl-homocysteine + H+  (cytosol)
   Genes: hyg:AUC43_09705

6. Phenylalanine Transaminase, EC 2.6.1.1, 2.6.1.5, 2.6.1.57
   L-Glutamate + Phenylpyruvate ⇌ 2-Oxoglutarate + L-Phenylalanine  (cytosol)
   Genes: cacn:RN83_00590 or pac:PPA1153 or pac:PPA0034

7. Phenylpropanoate:NAD+ delta2-oxidoreductase, EC 1.3.1.31
   (E)-Cinnamate + NADH + H+ ⇌ Phenylpropanoate + NAD  (cytosol)
   Genes: pak:HMPREF0675_4609 or pad:TIIST44_00710

8. 3-phenylpropanoate,NADH:oxygen oxidoreductase (2,3-hydroxylating), EC 1.14.12.19
   NADH + O2 + H+ + Phenylpropanoate → cis-3-(3-carboxyethyl)-3,5-cyclohexadiene-1,2-diol + NAD  (cytosol)
   Genes: pav:TIA2EST22_00700 or pac:PPA1547

9. trans-Cinnamate,NADH:oxygen oxidoreductase (2,3-hydroxylating), EC 1.14.12.19
   NADH + O2 + H+ + (E)-Cinnamate → cis-3-(3-Carboxyethenyl)-3,5-cyclohexadiene-1,2-diol + NAD  (cytosol)
   Genes: pav:TIA2EST22_00700 or pac:PPA1547

10. 2,3-Dehydroadipyl-Coa Hydratase, EC 4.2.1.17
   (3S)-3-Hydroxyadipyl-CoA ⇌ 5-Carboxy-2-pentenoyl-CoA + H2O  (cytosol)
   Genes: dex:HWD60_13890 or pad:TIIST44_02280

Genes: cacn:RN83_10570, bsed:DN745_04490, lagg:B0E33_10030, vei:Veis_0353, pad:TIIST44_05945, far:ABE41_003835, hyg:AUC43_09705, cacn:RN83_00590, pac:PPA1153, pac:PPA0034, dwd:DSCW_47150, dalk:DSCA_28400, pak:HMPREF0675_4609, pad:TIIST44_00710, pav:TIA2EST22_00700, pac:PPA1547, dex:HWD60_13890, pad:TIIST44_02280

Subsystem: Phenylalanine metabolism